One subsystem of AGORA2 Escherichia coli O32 H37 str P4, a genome-scale metabolic model of Escherichia coli O32 H37 str P4, version 2.01: 33 reactions and 40 genes.

1. 6-phospho-beta-glucosidase, EC 3.2.1.86
   H2O + Salicin 6-phosphate => 2-(Hydroxymethyl)phenol + D-Glucose 6-phosphate  (cytosol)
   Genes: UWO_RS11305 or UWO_RS13180

2. alpha-D-Glucose 6-phosphate ketol-isomerase, EC 5.3.1.9
   D-Glucose 6-phosphate <=> beta-D-glucose 6-phosphate  (cytosol)
   Genes: UWO_RS04295

3. beta-D-Glucose 6-phosphate ketol-isomerase, EC 5.3.1.9
   beta-D-glucose 6-phosphate <=> D-Fructose 6-phosphate  (cytosol)
   Genes: UWO_RS04295

4. Phosphofructokinase, EC 2.7.1.11
   ATP + D-Fructose 6-phosphate => ADP + D-Fructose 1,6-bisphosphate + H+  (cytosol)
   Genes: 1167694.3.1018_23.peg or 1167694.3.3165_22.peg

5. Fructose-Bisphosphate Aldolase, EC 4.1.2.13
   D-Fructose 1,6-bisphosphate <=> Dihydroxyacetone phosphate + Glyceraldehyde 3-phosphate  (cytosol)
   Genes: 1167694.3.339_4.peg or 1167694.3.3459_5.peg

6. Triose-Phosphate Isomerase, EC 5.3.1.1
   Dihydroxyacetone phosphate <=> Glyceraldehyde 3-phosphate  (cytosol)
   Genes: 1167694.3.3161_45.peg

7. Glyceraldehyde-3-Phosphate Dehydrogenase, EC 1.2.1.12, 1.2.1.59
   Glyceraldehyde 3-phosphate + NAD+ + phosphate <=> 3-Phospho-D-glyceroyl phosphate + H+ + NADH  (cytosol)
   Genes: UWO_RS17465 or UWO_RS02450

8. Acylphosphatase, EC 3.6.1.7
   3-Phospho-D-glyceroyl phosphate + H2O => 3-Phospho-D-glycerate + H+ + phosphate  (cytosol)
   Genes: UWO_RS20130

9. Phosphoglycerate Kinase, EC 2.7.2.3
   3-Phospho-D-glycerate + ATP <=> 3-Phospho-D-glyceroyl phosphate + ADP  (cytosol)
   Genes: 1167694.3.3458_30.peg

10. Phosphoglycerate Mutase, EC 5.4.2.1, 5.4.2.11, 5.4.2.12
   D-Glycerate 2-phosphate <=> 3-Phospho-D-glycerate  (cytosol)
   Genes: 1167694.3.1853_34.peg or 1167694.3.4442_33.peg or 1167694.3.780_33.peg

11. Fructose-Bisphosphatase, EC 3.1.3.11
   D-Fructose 1,6-bisphosphate + H2O => D-Fructose 6-phosphate + phosphate  (cytosol)
   Genes: 1167694.3.1527_8.peg or 1167694.3.3155_10.peg

12. Glucose-6-Phosphate Isomerase, EC 5.3.1.9
   D-Glucose 6-phosphate <=> D-Fructose 6-phosphate  (cytosol)
   Genes: 1167694.3.3891_27.peg

13. phosphoglucomutase, EC 5.4.2.2
   beta D-Glucose 1-phosphate <=> beta-D-glucose 6-phosphate  (cytosol)
   Genes: UWO_RS10155

14. Phosphoglucomutase, EC 5.4.2.2, 5.4.2.5, 5.4.2.8
   D-Glucose 1-phosphate <=> D-Glucose 6-phosphate  (cytosol)
   Genes: UWO_RS01240

15. Salicin 6 phosphate glucohydrolase, EC 3.2.1.86
   H2O + Salicin 6-phosphate => 2-(Hydroxymethyl)phenol + beta-D-glucose 6-phosphate  (cytosol)
   Genes: UWO_RS03270 or (UWO_RS11305 or UWO_RS13180)

16. Arbutin 6-phosphate glucohydrolase, EC 3.2.1.86
   Arbutin 6-phosphate + H2O => D-Glucose 6-phosphate + Hydroquinone  (cytosol)
   Genes: UWO_RS13180 or UWO_RS11305

17. Arbutin 6-phosphate glucohydrolase, EC 3.2.1.86
   Arbutin 6-phosphate + H2O => beta-D-glucose 6-phosphate + Hydroquinone  (cytosol)
   Genes: UWO_RS03270 or (UWO_RS13180 or UWO_RS11305)

18. Acetyl Coenzyme A Synthetase, EC 6.2.1.1
   Acetate + ATP + CoA => Acetyl-CoA + AMP + Diphosphate  (cytosol)
   Genes: UWO_RS04530

19. pyruvate dehydrogenase (dihydrolipoamide) reversible, EC 2.3.1.12
   S-Acetyldihydrolipoamide + CoA <=> Acetyl-CoA + dihydrolipoamide  (cytosol)
   Genes: UWO_RS09720

20. pyruvate dehydrogenase (dihydrolipoamide dehydrogenase), EC 1.8.1.4
   dihydrolipoamide + NAD+ => H+ + lipoamide + NADH  (cytosol)
   Genes: UWO_RS09725 or UWO_RS09725 or UWO_RS11935

21. alcohol dehydrogenase (ethanol), EC 1.1.1.1, 1.1.1.71
   Ethanol + NAD+ <=> Acetaldehyde + H+ + NADH  (cytosol)
   Genes: UWO_RS10550 or UWO_RS01925 or UWO_RS12035 or UWO_RS15470

22. 6-phospho-beta-glucosidase, EC 3.2.1.86
   6-Phospho-beta-D-glucosyl-(1,4)-D-glucose + H2O => D-Glucose 6-phosphate + D-glucose  (cytosol)
   Genes: UWO_RS11305 or UWO_RS13180

23. aldose 1-epimerase (glucose), reversible, EC 5.1.3.3
   beta D-glucose <=> D-glucose  (cytosol)
   Genes: UWO_RS18885

24. Hexokinase (D-Glucose:ATP), EC 2.7.1.1, 2.7.1.2
   ATP + D-glucose => ADP + D-Glucose 6-phosphate + H+  (cytosol)
   Genes: UWO_RS16525

25. Enolase, EC 4.2.1.11
   D-Glycerate 2-phosphate <=> H2O + Phosphoenolpyruvate  (cytosol)
   Genes: 1167694.3.2507_3.peg

26. Pyruvate Kinase, EC 2.7.1.40
   ADP + H+ + Phosphoenolpyruvate => ATP + Pyruvate  (cytosol)
   Genes: 1167694.3.62_36.peg or 1167694.3.968_36.peg

27. L-Lactate Dehydrogenase, EC 1.1.1.27
   L-lactate + NAD+ <=> H+ + NADH + Pyruvate  (cytosol)
   Genes: UWO_RS00320

28. phosphoenolpyruvate synthase, EC 2.7.9.2
   ATP + H2O + Pyruvate => AMP + 2 H+ + Phosphoenolpyruvate + phosphate  (cytosol)
   Genes: UWO_RS17840

29. fructose-1-phosphate kinase, EC 2.7.1.56
   ATP + D-Fructose 1-phosphate => ADP + D-Fructose 1,6-bisphosphate + H+  (cytosol)
   Genes: UWO_RS20615 and unknown gene

30. Glucose-1-phosphatase, irreversible
   D-Glucose 1-phosphate + H2O => D-glucose + phosphate  (cytosol)
   Genes: UWO_RS20290

31. glucose-1-phosphate adenylyltransferase, EC 2.7.7.27
   ATP + D-Glucose 1-phosphate + H+ => ADP alpha-D-glucoside(2-) + Diphosphate  (cytosol)
   Genes: unknown gene and UWO_RS09010

32. ATPD-glucose 6-phosphotransferase, EC 2.7.1.1
   ATP + beta D-glucose => ADP + beta-D-glucose 6-phosphate + H+  (cytosol)
   Genes: UWO_RS16525

33. Phosphofructokinase, EC 2.7.1.11
   ATP + D-Tagatose 6-phosphate => ADP + H+ + D-Tagatose 1,6-biphosphate  (cytosol)
   Genes: (unknown gene and UWO_RS20615) or UWO_RS07625

Subsystem: Glycolysis/gluconeogenesis